One subsystem of 698737.3 (emmamglass/PATHGENN), a genome-scale metabolic model of Staphylococcus lugdunensis HKU09-01: 6 reactions and 1 gene.
The model file names no subsystems; reactions are grouped by the subsystem or pathway that their identifiers have in BiGG, VMH, KEGG or MetaCyc, so a group may be only a fragment of its pathway.
Identifiers like slg:SLGD_00963 are KEGG genes, often of other species, which seem to stand in for this genome's matching genes.

1. 2-(2'-methylthio)ethylmalate hydroxymutase, EC 5.4.4.-
   2-(2'-Methylthio)ethylmalate <=> 3-(2'-Methylthio)ethylmalate  (cytosol)
   Genes: slg:SLGD_00963

2. 2-(3'-methylthio)heptylmalate hydroxymutase, EC 5.4.4.-
   2-(7'-Methylthio)heptylmalate <=> 3-(7'-Methylthio)heptylmalate  (cytosol)
   Genes: slg:SLGD_00963

3. 2-(3'-methylthio)butylmalate hydroxymutase, EC 5.4.4.-
   2-(4'-Methylthio)butylmalate <=> 3-(4'-Methylthio)butylmalate  (cytosol)
   Genes: slg:SLGD_00963

4. 2-(3'-methylthio)pentylmalate hydroxymutase, EC 5.4.4.-
   2-(5'-Methylthio)pentylmalate <=> 3-(5'-Methylthio)pentylmalate  (cytosol)
   Genes: slg:SLGD_00963

5. 2-(3'-methylthio)hexylmalate hydroxymutase, EC 5.4.4.-
   2-(6'-Methylthio)hexylmalate <=> 3-(6'-Methylthio)hexylmalate  (cytosol)
   Genes: slg:SLGD_00963

6. 2-(3'-methylthio)propylmalate hydroxymutase, EC 5.4.4.-
   2-(3'-Methylthio)propylmalate <=> 3-(3'-Methylthio)propylmalate  (cytosol)
   Genes: slg:SLGD_00963

Subsystem: Glucosinolate biosynthesis